Sulfur metabolism in Shigella flexneri 2850 71
Subsystem of AGORA2 Shigella flexneri 2850 71, a genome-scale metabolic model of Shigella flexneri 2850 71, version 2.01. It holds 8 reactions and 10 genes.

1. Adenosine phosphosulfate reductase (Menaquinol) (APSRmq), EC 1.8.4.8
   Menaquinol 8 + Phosphoadenosine phosphosulfate -> 2 H+ + Menaquinone 8 + adenosine 3,5-bismonophosphate(4-) + Sulfite  (cytosol)
   Genes: 766158.3.3306_12.peg

2. sulfite reductase (NADPH2) (SULRi), EC 1.8.1.2
   5 H+ + 3 NADPH + Sulfite -> 3 H2O + Hydrogen sulfide + 3 NADP+  (cytosol)
   Genes: 766158.3.3307_14.peg or 766158.3.3308_15.peg

3. Thiosulfate Sulfurtransferase (THSFST), EC 2.8.1.1
   hydrogen cyanide + thiosulfate(2-) <-> H+ + Sulfite + thiocyanate  (cytosol)
   Genes: BE84_RS23800
   MetaNetX MNXR68599

4. Sulfate adenyltransferase (SADT2), EC 2.7.7.4
   ATP + GTP + H2O + sulfate -> 5-adenylyl sulfate(2-) + GDP + phosphate + Diphosphate  (cytosol)
   Genes: BE84_RS16670 and BE84_RS16665
   MetaNetX MNXR69878

5. Taurine dioxygenase (TAUDO), EC 1.14.11.17
   2-Oxoglutarate + O2 + Taurine -> Aminoacetaldehyde + CO2 + H+ + Sulfite + Succinate  (cytosol)
   Genes: BE84_RS02005
   MetaNetX MNXR69939

6. FMN-dependent monooxygenase taurine (TFMO2)
   Reduced FMN + O2 + Taurine -> Aminoacetaldehyde + FMN + H2O + H+ + Sulfite  (cytosol)
   Genes: BE84_RS05415
   MetaNetX MNXR82821

7. AMP,sulfite:thioredoxin-disulfide oxidoreductase(adenosine-5-phosphosulfate-forming) (PAAMOR), EC 1.8.4.10
   H2O + Phosphoadenosine phosphosulfate + Reduced thioredoxin -> AMP + 2 H+ + phosphate + Sulfite + Oxidized thioredoxin  (cytosol)
   Genes: BE84_RS16690 and unknown gene
   MetaNetX MNXR81713

8. Thioredoxin reductase (EC 1.8.1.9) (TRDRr)
   H+ + NADPH + Oxidized thioredoxin <-> NADP+ + Reduced thioredoxin  (cytosol)
   Genes: BE84_RS05065
   MetaNetX MNXR84310

Genes: 766158.3.3306_12.peg, BE84_RS16690, BE84_RS16670, BE84_RS16665, 766158.3.3307_14.peg, 766158.3.3308_15.peg, BE84_RS02005, BE84_RS05415, BE84_RS23800, BE84_RS05065